Glycerophospholipid metabolism in Enterococcus faecalis B4674
Subsystem of AGORA2 Enterococcus faecalis B4674, a genome-scale metabolic model of Enterococcus faecalis B4674, version 2.01. It holds 155 reactions and 21 genes.

1. 14-methyl-hexa-decanoyl-ACP[acyl-carrier-protein] transferase, EC 2.3.1.180
   14-methyl-hexa-decanoyl-ACP + CoA <-> acyl carrier protein + fa12coa,Anteiso-C17:0 CoA Anteisoheptadecanoyl-CoA  (cytosol)
   Genes: SQQ_RS16905

2. 2-methylbutanoyl-CoA[acyl-carrier-protein] transferase, EC 2.3.1.180
   2-methylbutanoyl-CoA(4-) + acyl carrier protein <-> 2-methylbutanoyl-ACP,2-methylbutyryl-ACP + CoA  (cytosol)
   Genes: SQQ_RS16905

3. 12-methyl-tetra-decanoyl-ACP[acyl-carrier-protein] transferase, EC 2.3.1.180
   12-methyl-tetra-decanoyl-ACP + CoA <-> acyl carrier protein + fa4coa,Anteiso-C15:0 CoA Anteisopentadecanoyl-CoA  (cytosol)
   Genes: SQQ_RS16905

4. 2-methylpropionyl-CoA[acyl-carrier-protein] transferase, EC 2.3.1.180
   acyl carrier protein + isobutyryl-CoA(4-) <-> 2-methylpropionyl-ACP,isobutyryl-ACP + CoA  (cytosol)
   Genes: SQQ_RS16905

5. 14-methyl-pentadecanoyl-ACP[acyl-carrier-protein] transferase, EC 2.3.1.180
   14-methyl-pentadecanoyl-ACP + CoA <-> acyl carrier protein + fa6coa,Iso-C16:0 CoA Isohexadecanoyl-CoA  (cytosol)
   Genes: SQQ_RS16905

6. 15-methyl-hexa-decanoyl-ACP[acyl-carrier-protein] transferase, EC 2.3.1.180
   15-methyl-hexa-decanoyl-ACP + CoA <-> acyl carrier protein + fa11coa, Iso-C17:0 CoA Isoheptadecanoyl-CoA  (cytosol)
   Genes: SQQ_RS16905

7. 13-methyl-tetra-decanoyl-ACP[acyl-carrier-protein] transferase, EC 2.3.1.180
   13-methyl-tetra-decanoyl-ACP + CoA <-> acyl carrier protein + fa3coa,Iso-C15:0 CoA Isopentadecanoyl-CoA  (cytosol)
   Genes: SQQ_RS16905

8. 12-methyl-tridecanoyl-ACP[acyl-carrier-protein] transferase, EC 2.3.1.180
   12-methyl-tridecanoyl-ACP + CoA <-> acyl carrier protein + fa1coa,Iso-C14:0 CoA Isotetradecanoyl-CoA  (cytosol)
   Genes: SQQ_RS16905

9. 3-methylbutanoyl-CoA[acyl-carrier-protein] transferase, EC 2.3.1.180
   acyl carrier protein + Isovaleryl-CoA <-> 3-methylbutanoyl-ACP,isovaleryl-ACP + CoA  (cytosol)
   Genes: SQQ_RS16905

10. hexadecanoyl-ACP[acyl-carrier-protein] transferase, EC 2.3.1.180
   CoA + Palmitoyl-ACP (n-C16:0ACP) <-> acyl carrier protein + Palmitoyl-CoA (n-C16:0CoA)  (cytosol)
   Genes: SQQ_RS16905

11. stearyl-ACP[acyl-carrier-protein] transferase, EC 2.3.1.180
   CoA + Octadecanoyl-ACP (n-C18:0ACP) <-> acyl carrier protein + Stearoyl-CoA (n-C18:0CoA)  (cytosol)
   Genes: SQQ_RS16905

12. tetradecanoyl-ACP[acyl-carrier-protein] transferase, EC 2.3.1.180
   CoA + Myristoyl-ACP (n-C14:0ACP) <-> acyl carrier protein + Tetradecanoyl-CoA (n-C14:0CoA)  (cytosol)
   Genes: SQQ_RS16905

13. myristoyl-1-acylglycerol-3-phosphate O-acyltransferase, EC 2.3.1.51
   1-tetradecanoyl-sn-glycerol 3-phosphate + Tetradecanoyl-CoA (n-C14:0CoA) -> CoA + 1,2-ditetradecanoyl-sn-glycerol 3-phosphate  (cytosol)
   Genes: SQQ_RS16005

14. CDP-diacylglycerol synthetase (n-C14:0), EC 2.7.7.41
   CTP + H+ + 1,2-ditetradecanoyl-sn-glycerol 3-phosphate -> CDP-1,2-ditetradecanoylglycerol + Diphosphate  (cytosol)
   Genes: SQQ_RS15255

15. Phosphatidylglycerol synthase (n-C14:0), EC 2.7.8.5
   CDP-1,2-ditetradecanoylglycerol + Glycerol 3-phosphate -> CMP + H+ + Phosphatidylglycerophosphate (ditetradecanoyl, n-C14:0)  (cytosol)
   Genes: SQQ_RS18495

16. stearoyl-1-acylglycerol-3-phosphate O-acyltransferase, EC 2.3.1.51
   1-octadecanoyl-sn-glycerol 3-phosphate + Stearoyl-CoA (n-C18:0CoA) -> CoA + 1,2-dioctadecanoyl-sn-glycerol 3-phosphate  (cytosol)
   Genes: SQQ_RS16005

17. CDP-diacylglycerol synthetase (n-C18:0), EC 2.7.7.41
   CTP + H+ + 1,2-dioctadecanoyl-sn-glycerol 3-phosphate -> CDP-1,2-dioctadecanoylglycerol + Diphosphate  (cytosol)
   Genes: SQQ_RS15255

18. Phosphatidylglycerol synthase (n-C18:0), EC 2.7.8.5
   CDP-1,2-dioctadecanoylglycerol + Glycerol 3-phosphate -> CMP + H+ + Phosphatidylglycerophosphate (dioctadecanoyl, n-C18:0)  (cytosol)
   Genes: SQQ_RS18495

19. phosphatidylglycerol phosphate phosphatase (n-C18:0), EC 3.1.3.27
   H2O + Phosphatidylglycerophosphate (dioctadecanoyl, n-C18:0) -> Phosphatidylglycerol (dioctadecanoyl, n-C18:0) + phosphate  (cytosol)

20. stearoyl-cardiolipin synthase, EC 2.7.8.-
   2 Phosphatidylglycerol (dioctadecanoyl, n-C18:0) <-> cardiolipin (tetraoctadecanoyl, n-C18:0) + Glycerol  (cytosol)
   Genes: SQQ_RS11275 or SQQ_RS06505

21. myristoyl-cardiolipin synthase, EC 2.7.8.-
   2 Phosphatidylglycerol (ditetradecanoyl, n-C14:0) <-> cardiolipin (tetratetradecanoyl, n-C14:0) + Glycerol  (cytosol)
   Genes: SQQ_RS06505 or SQQ_RS11275

22. palmitoyl-cardiolipin synthase, EC 2.7.8.-
   2 Phosphatidylglycerol (dihexadecanoyl, n-C16:0) <-> cardiolipin (tetrahexadecanoyl, n-C16:0) + Glycerol  (cytosol)
   Genes: SQQ_RS06505 or SQQ_RS11275

23. anteisopentadecanoyl-cardiolipin synthase, EC 2.7.8.-
   2 Phosphatidylglycerol (12-methyl-tetradecanoyl, anteiso-C15) <-> cardiolipin (12-methyl-tetradecanoyl, anteiso-C15) + Glycerol  (cytosol)
   Genes: SQQ_RS06505 or SQQ_RS11275

24. anteisoheptadecanoyl-cardiolipin synthase, EC 2.7.8.-
   2 Phosphatidylglycerol (14-methyl-hexadecanoyl, anteiso-C17) <-> cardiolipin (14-methyl-hexadecanoyl, anteiso-C17) + Glycerol  (cytosol)
   Genes: SQQ_RS06505 or SQQ_RS11275

25. isotetradecanoyl-cardiolipin synthase, EC 2.7.8.-
   2 Phosphatidylglycerol (12-methyltridecanoyl, iso-C14) <-> cardiolipin (12-methyl-tridecanoyl, iso-C14) + Glycerol  (cytosol)
   Genes: SQQ_RS06505 or SQQ_RS11275

26. isopentadecanoyl-cardiolipin synthase, EC 2.7.8.-
   2 Phosphatidylglycerol (13-methyltetradecanoyl, iso-C15) <-> cardiolipin (13-methyl-tetradecanoyl, iso-C15) + Glycerol  (cytosol)
   Genes: SQQ_RS11275 or SQQ_RS06505

27. isohexadecanoyl-cardiolipin synthase, EC 2.7.8.-
   2 Phosphatidylglycerol (14-methylpentadecanoyl, iso-C16) <-> cardiolipin (14-methyl-pentadecanoyl, iso-C16) + Glycerol  (cytosol)
   Genes: SQQ_RS11275 or SQQ_RS06505

28. isoheptadecanoyl-cardiolipin synthase, EC 2.7.8.-
   2 Phosphatidylglycerol (15-methyl-hexadecanoyl, iso-C17) <-> cardiolipin (15-methyl-hexadecanoyl, iso-C17) + Glycerol  (cytosol)
   Genes: SQQ_RS11275 or SQQ_RS06505

29. Glycerol dehydrogenase, EC 1.1.1.6
   Glycerol + NAD+ -> glycerone + H+ + NADH  (cytosol)
   Genes: SQQ_RS18470 or SQQ_RS07740 or SQQ_RS10080

30. Glycerol Kinase, EC 2.7.1.30
   ATP + Glycerol -> ADP + Glycerol 3-phosphate + H+  (cytosol)
   Genes: SQQ_RS12780

31. glycerol-3-phosphate acyltransferase (C12:0), EC 2.3.1.15
   Dodecanoyl-ACP (n-C12:0ACP) + Glycerol 3-phosphate -> 1-acyl-sn-glycerol 3-phosphate(2-) + acyl carrier protein  (cytosol)
   Genes: SQQ_RS18335 and SQQ_RS11430

32. 1-tetradecanoyl-sn-glycerol 3-phosphate O-acyltransferase (n-C12:0), EC 2.3.1.51
   1-acyl-sn-glycerol 3-phosphate(2-) + Dodecanoyl-ACP (n-C12:0ACP) -> acyl carrier protein + 1,2-didodecanoyl-sn-glycerol 3-phosphate  (cytosol)
   Genes: SQQ_RS16005

33. CDP-diacylglycerol synthetase (n-C12:0), EC 2.7.7.41
   CTP + H+ + 1,2-didodecanoyl-sn-glycerol 3-phosphate -> CDP-1,2-didodecanoylglycerol + Diphosphate  (cytosol)
   Genes: SQQ_RS15255

34. Phosphatidylglycerol synthase (n-C12:0), EC 2.7.8.5
   CDP-1,2-didodecanoylglycerol + Glycerol 3-phosphate -> CMP + H+ + Phosphatidylglycerophosphate (didodecanoyl, n-C12:0)  (cytosol)
   Genes: SQQ_RS18495

35. Lysophospholipase L1 (2-acylglycerophosphotidate, n-C12:0), EC 3.1.1.5
   1-acyl-sn-glycerol 3-phosphate(2-) + H2O -> laurate + Glycerol 3-phosphate + H+  (cytosol)
   Genes: SQQ_RS19835

36. glycerol-3-phosphate acyltransferase (C14:0), EC 2.3.1.15
   Glycerol 3-phosphate + Myristoyl-ACP (n-C14:0ACP) -> 1-tetradecanoyl-sn-glycerol 3-phosphate + acyl carrier protein  (cytosol)
   Genes: SQQ_RS11430 and SQQ_RS18335

37. 1-tetradecanoyl-sn-glycerol 3-phosphate O-acyltransferase (n-C14:0), EC 2.3.1.51
   1-tetradecanoyl-sn-glycerol 3-phosphate + Myristoyl-ACP (n-C14:0ACP) -> acyl carrier protein + 1,2-ditetradecanoyl-sn-glycerol 3-phosphate  (cytosol)
   Genes: SQQ_RS16005

38. Lysophospholipase L1 (2-acylglycerophosphotidate, n-C14:0), EC 3.1.1.5
   1-tetradecanoyl-sn-glycerol 3-phosphate + H2O -> Glycerol 3-phosphate + H+ + tetradecanoate (n-C14:0)  (cytosol)
   Genes: SQQ_RS19835

39. glycerol-3-phosphate acyltransferase (C14:1), EC 2.3.1.15
   Glycerol 3-phosphate + cis-tetradec-7-enoyl-[acyl-carrier protein] (n-C14:1) -> 1-tetradec-7-enoyl-sn-glycerol 3-phosphate + acyl carrier protein  (cytosol)
   Genes: SQQ_RS11430 and SQQ_RS18335

40. 1-tetradec-7-enoyl-sn-glycerol 3-phosphate O-acyltransferase (n-C14:1), EC 2.3.1.51
   1-tetradec-7-enoyl-sn-glycerol 3-phosphate + cis-tetradec-7-enoyl-[acyl-carrier protein] (n-C14:1) -> acyl carrier protein + 1,2-ditetradec-7-enoyl-sn-glycerol 3-phosphate  (cytosol)
   Genes: SQQ_RS16005

41. CDP-diacylglycerol synthetase (n-C14:1), EC 2.7.7.41
   CTP + H+ + 1,2-ditetradec-7-enoyl-sn-glycerol 3-phosphate -> CDP-1,2-ditetradec-7-enoylglycerol + Diphosphate  (cytosol)
   Genes: SQQ_RS15255

42. Phosphatidylglycerol synthase (n-C14:1), EC 2.7.8.5
   CDP-1,2-ditetradec-7-enoylglycerol + Glycerol 3-phosphate -> CMP + H+ + Phosphatidylglycerophosphate (ditetradec-7-enoyl, n-C14:1)  (cytosol)
   Genes: SQQ_RS18495

43. Lysophospholipase L1 (2-acylglycerophosphotidate, n-C14:1), EC 3.1.1.5
   1-tetradec-7-enoyl-sn-glycerol 3-phosphate + H2O -> Glycerol 3-phosphate + H+ + tetradecenoate (n-C14:1)  (cytosol)
   Genes: SQQ_RS19835

44. glycerol-3-phosphate acyltransferase (C16:0), EC 2.3.1.15
   Glycerol 3-phosphate + Palmitoyl-ACP (n-C16:0ACP) -> 1-hexadecanoyl-sn-glycerol 3-phosphate + acyl carrier protein  (cytosol)
   Genes: SQQ_RS11430 and SQQ_RS18335

45. palmitoyl-1-acylglycerol-3-phosphate O-acyltransferase, EC 2.3.1.51
   1-hexadecanoyl-sn-glycerol 3-phosphate + Palmitoyl-CoA (n-C16:0CoA) -> CoA + 1,2-dihexadecanoyl-sn-glycerol 3-phosphate  (cytosol)
   Genes: SQQ_RS16005

46. CDP-diacylglycerol synthetase (n-C16:0), EC 2.7.7.41
   CTP + H+ + 1,2-dihexadecanoyl-sn-glycerol 3-phosphate -> CDP-1,2-dihexadecanoylglycerol + Diphosphate  (cytosol)
   Genes: SQQ_RS15255

47. Phosphatidylglycerol synthase (n-C16:0), EC 2.7.8.5
   CDP-1,2-dihexadecanoylglycerol + Glycerol 3-phosphate -> CMP + H+ + Phosphatidylglycerophosphate (dihexadecanoyl, n-C16:0)  (cytosol)
   Genes: SQQ_RS18495

48. 1-hexadecanoyl-sn-glycerol 3-phosphate O-acyltransferase (n-C16:0), EC 2.3.1.51
   1-hexadecanoyl-sn-glycerol 3-phosphate + Palmitoyl-ACP (n-C16:0ACP) -> acyl carrier protein + 1,2-dihexadecanoyl-sn-glycerol 3-phosphate  (cytosol)
   Genes: SQQ_RS16005

49. Lysophospholipase L1 (2-acylglycerophosphotidate, n-C16:0), EC 3.1.1.5
   1-hexadecanoyl-sn-glycerol 3-phosphate + H2O -> Glycerol 3-phosphate + H+ + Hexadecanoate (n-C16:0)  (cytosol)
   Genes: SQQ_RS19835

50. glycerol-3-phosphate acyltransferase (C16:1), EC 2.3.1.15
   Glycerol 3-phosphate + cis-hexadec-9-enoyl-[acyl-carrier protein] (n-C16:1) -> 1-hexadec-9-enoyl-sn-glycerol 3-phosphate + acyl carrier protein  (cytosol)
   Genes: SQQ_RS11430 and SQQ_RS18335

51. 1-hexadec-7-enoyl-sn-glycerol 3-phosphate O-acyltransferase (n-C16:1), EC 2.3.1.51
   1-hexadec-9-enoyl-sn-glycerol 3-phosphate + cis-hexadec-9-enoyl-[acyl-carrier protein] (n-C16:1) -> acyl carrier protein + 1,2-dihexadec-9-enoyl-sn-glycerol 3-phosphate  (cytosol)
   Genes: SQQ_RS16005

52. CDP-diacylglycerol synthetase (n-C16:1), EC 2.7.7.41
   CTP + H+ + 1,2-dihexadec-9-enoyl-sn-glycerol 3-phosphate -> CDP-1,2-dihexadec-9-enoylglycerol + Diphosphate  (cytosol)
   Genes: SQQ_RS15255

53. Phosphatidylglycerol synthase (n-C16:1), EC 2.7.8.5
   CDP-1,2-dihexadec-9-enoylglycerol + Glycerol 3-phosphate -> CMP + H+ + Phosphatidylglycerophosphate (dihexadec-9-enoyl, n-C16:1)  (cytosol)
   Genes: SQQ_RS18495

54. Lysophospholipase L1 (2-acylglycerophosphotidate, n-C16:1), EC 3.1.1.5
   1-hexadec-9-enoyl-sn-glycerol 3-phosphate + H2O -> Glycerol 3-phosphate + H+ + Hexadecenoate (n-C16:1)  (cytosol)
   Genes: SQQ_RS19835

55. glycerol-3-phosphate acyltransferase (C18:0), EC 2.3.1.15
   Glycerol 3-phosphate + Octadecanoyl-ACP (n-C18:0ACP) -> 1-octadecanoyl-sn-glycerol 3-phosphate + acyl carrier protein  (cytosol)
   Genes: SQQ_RS11430 and SQQ_RS18335

56. 1-octadecanoyl-sn-glycerol 3-phosphate O-acyltransferase (n-C18:0), EC 2.3.1.51
   1-octadecanoyl-sn-glycerol 3-phosphate + Octadecanoyl-ACP (n-C18:0ACP) -> acyl carrier protein + 1,2-dioctadecanoyl-sn-glycerol 3-phosphate  (cytosol)
   Genes: SQQ_RS16005

57. Phosphatidate phosphatase (n-C18:0), EC 3.1.3.4
   H2O + 1,2-dioctadecanoyl-sn-glycerol 3-phosphate -> 1,2-Diacyl-sn-glycerol (dioctadecanoyl, n-C18:0) + phosphate  (cytosol)

58. diacylglycerol kinase (n-C18:0), EC 2.7.1.107
   1,2-Diacyl-sn-glycerol (dioctadecanoyl, n-C18:0) + ATP -> ADP + H+ + 1,2-dioctadecanoyl-sn-glycerol 3-phosphate  (cytosol)
   Genes: SQQ_RS14850

59. Lysophospholipase L1 (2-acylglycerophosphotidate, n-C18:0), EC 3.1.1.5
   1-octadecanoyl-sn-glycerol 3-phosphate + H2O -> Glycerol 3-phosphate + H+ + octadecanoate (n-C18:0)  (cytosol)
   Genes: SQQ_RS19835

60. glycerol-3-phosphate acyltransferase (C18:1), EC 2.3.1.15
   Glycerol 3-phosphate + cis-octadec-11-enoyl-[acyl-carrier protein] (n-C18:1) -> 1-octadec-11-enoyl-sn-glycerol 3-phosphate + acyl carrier protein  (cytosol)
   Genes: SQQ_RS11430 and SQQ_RS18335

61. 1-octadec-7-enoyl-sn-glycerol 3-phosphate O-acyltransferase (n-C18:1), EC 2.3.1.51
   1-octadec-11-enoyl-sn-glycerol 3-phosphate + cis-octadec-11-enoyl-[acyl-carrier protein] (n-C18:1) -> acyl carrier protein + 1,2-dioctadec-11-enoyl-sn-glycerol 3-phosphate  (cytosol)
   Genes: SQQ_RS16005

62. CDP-diacylglycerol synthetase (n-C18:1), EC 2.7.7.41
   CTP + H+ + 1,2-dioctadec-11-enoyl-sn-glycerol 3-phosphate -> CDP-1,2-dioctadec-11-enoylglycerol + Diphosphate  (cytosol)
   Genes: SQQ_RS15255

63. Phosphatidylglycerol synthase (n-C18:1), EC 2.7.8.5
   CDP-1,2-dioctadec-11-enoylglycerol + Glycerol 3-phosphate -> CMP + H+ + Phosphatidylglycerophosphate (dioctadec-11-enoyl, n-C18:1)  (cytosol)
   Genes: SQQ_RS18495

64. Lysophospholipase L1 (2-acylglycerophosphotidate, n-C18:1), EC 3.1.1.5
   1-octadec-11-enoyl-sn-glycerol 3-phosphate + H2O -> Glycerol 3-phosphate + H+ + octadecenoate (n-C18:1)  (cytosol)
   Genes: SQQ_RS19835

65. anteisopentadecanoyl-glycerol-3-phosphate O-acyltransferase, EC 2.3.1.15
   fa4coa,Anteiso-C15:0 CoA Anteisopentadecanoyl-CoA + Glycerol 3-phosphate + H+ -> 1-anteisopentadecanoyl-sn-glycerol 3-phosphate (12-methyl-tetradecanoyl, anteiso-C15) + CoA  (cytosol)
   Genes: SQQ_RS11430 and SQQ_RS18335

66. anteisopentadecanoyl-1-acylglycerol-3-phosphate O-acyltransferase, EC 2.3.1.51
   1-anteisopentadecanoyl-sn-glycerol 3-phosphate (12-methyl-tetradecanoyl, anteiso-C15) + fa4coa,Anteiso-C15:0 CoA Anteisopentadecanoyl-CoA -> CoA + H+ + 1,2-dianteisopentadecanoyl-sn-glycerol 3-phosphate (12-methyl-tetradecanoyl, anteiso-C15)  (cytosol)
   Genes: SQQ_RS16005

67. anteisopentadecanoyl-phosphatidate cytidylyltransferase, EC 2.7.7.41
   CTP + H+ + 1,2-dianteisopentadecanoyl-sn-glycerol 3-phosphate (12-methyl-tetradecanoyl, anteiso-C15) -> CDP-1,2-dianteisopentadecanoylglycerol (12-methyl-tetradecanoyl, anteiso-C15) + Diphosphate  (cytosol)
   Genes: SQQ_RS15255

68. anteisopentadecanoyl-CDPdiacylglycerolsn-glycerol-3-phosphate 3-phosphatidyltransferase, EC 2.7.8.5
   CDP-1,2-dianteisopentadecanoylglycerol (12-methyl-tetradecanoyl, anteiso-C15) + Glycerol 3-phosphate -> CMP + H+ + Phosphatidylglycerophosphate (12-methyl-tetradecanoyl, anteiso-C15)  (cytosol)
   Genes: SQQ_RS18495

69. anteisoheptadecanoyl-glycerol-3-phosphate O-acyltransferase, EC 2.3.1.15
   fa12coa,Anteiso-C17:0 CoA Anteisoheptadecanoyl-CoA + Glycerol 3-phosphate -> 1-anteisoheptadecanoyl-sn-glycerol 3-phosphate (14-methyl-hexadecanoyl, anteiso-C17) + CoA  (cytosol)
   Genes: SQQ_RS18335 and SQQ_RS11430

70. anteisoheptadecanoyl-1-acylglycerol-3-phosphate O-acyltransferase, EC 2.3.1.51
   1-anteisoheptadecanoyl-sn-glycerol 3-phosphate (14-methyl-hexadecanoyl, anteiso-C17) + fa12coa,Anteiso-C17:0 CoA Anteisoheptadecanoyl-CoA -> CoA + 1,2-dianteisoheptadecanoyl-sn-glycerol 3-phosphate (14-methyl-hexadecanoyl, anteiso-C17)  (cytosol)
   Genes: SQQ_RS16005

71. anteisoheptadecanoyl-phosphatidate cytidylyltransferase, EC 2.7.7.41
   CTP + H+ + 1,2-dianteisoheptadecanoyl-sn-glycerol 3-phosphate (14-methyl-hexadecanoyl, anteiso-C17) -> CDP-1,2-dianteisoheptadecanoylglycerol (14-methyl-hexadecanoyl, anteiso-C17) + Diphosphate  (cytosol)
   Genes: SQQ_RS15255

72. anteisoheptadecanoyl-CDPdiacylglycerolsn-glycerol-3-phosphate 3-phosphatidyltransferase, EC 2.7.8.5
   CDP-1,2-dianteisoheptadecanoylglycerol (14-methyl-hexadecanoyl, anteiso-C17) + Glycerol 3-phosphate -> CMP + H+ + Phosphatidylglycerophosphate (14-methyl-hexadecanoyl, anteiso-C17)  (cytosol)
   Genes: SQQ_RS18495

73. anteisoheptadecanoyl-Phosphatidylglycerophosphate phosphohydrolase, EC 3.1.3.27
   H2O + Phosphatidylglycerophosphate (14-methyl-hexadecanoyl, anteiso-C17) -> Phosphatidylglycerol (14-methyl-hexadecanoyl, anteiso-C17) + phosphate  (cytosol)

74. anteisoheptadecanoyl-CDPdiacylglycerol-serine O-phosphatidyltransferase, EC 2.7.8.8
   CDP-1,2-dianteisoheptadecanoylglycerol (14-methyl-hexadecanoyl, anteiso-C17) + L-serine -> CMP + H+ + Phosphatidylserine (14-methyl-hexadecanoyl, anteiso-C17)  (cytosol)

75. anteisoheptadecanoyl-phosphatidylserine decarboxylase, EC 4.1.1.65
   H+ + Phosphatidylserine (14-methyl-hexadecanoyl, anteiso-C17) -> CO2 + Phosphatidylethanolamine (14-methyl-hexadecanoyl, anteiso-C17)  (cytosol)

76. anteisoheptadecanoyl-phosphatidic acid phosphatase, EC 3.1.3.4
   H2O + 1,2-dianteisoheptadecanoyl-sn-glycerol 3-phosphate (14-methyl-hexadecanoyl, anteiso-C17) -> 1,2-Dianteisoheptadecanoyl-sn-glycerol + phosphate  (cytosol)

77. anteisoheptadecanoyl-UDP-glucosyltransferase (monoglucosyl)
   1,2-Dianteisoheptadecanoyl-sn-glycerol + UDPglucose <-> H+ + Monoglucosyl-1,2 dianteisoheptadecanoylglycerol + UDP  (cytosol)

78. anteisoheptadecanoyl-UDP-glucosyltransferase (diglucosyl)
   Monoglucosyl-1,2 dianteisoheptadecanoylglycerol + UDPglucose <-> Diglucosyl-1,2 dianteisoheptadecanoylglycerol + H+ + UDP  (cytosol)

79. anteisoheptadecanoyl-Diacylglycerol kinase, EC 2.7.1.107
   1,2-Dianteisoheptadecanoyl-sn-glycerol + ATP -> ADP + H+ + 1,2-dianteisoheptadecanoyl-sn-glycerol 3-phosphate (14-methyl-hexadecanoyl, anteiso-C17)  (cytosol)
   Genes: SQQ_RS14850

80. isotetradecanoyl-glycerol-3-phosphate O-acyltransferase, EC 2.3.1.15
   Glycerol 3-phosphate + H+ + fa1coa,Iso-C14:0 CoA Isotetradecanoyl-CoA -> 1-isotetradecanoyl-sn-glycerol 3-phosphate (12-methyl-tridecanoyl, iso-C14) + CoA  (cytosol)
   Genes: SQQ_RS11430 and SQQ_RS18335

81. isotetradecanoyl-1-acylglycerol-3-phosphate O-acyltransferase, EC 2.3.1.51
   1-isotetradecanoyl-sn-glycerol 3-phosphate (12-methyl-tridecanoyl, iso-C14) + fa1coa,Iso-C14:0 CoA Isotetradecanoyl-CoA -> CoA + H+ + 1,2-diisotetradecanoyl-sn-glycerol 3-phosphate (12-methyl-tridecanoyl, iso-C14)  (cytosol)
   Genes: SQQ_RS16005

82. isotetradecanoyl-phosphatidate cytidylyltransferase, EC 2.7.7.41
   CTP + H+ + 1,2-diisotetradecanoyl-sn-glycerol 3-phosphate (12-methyl-tridecanoyl, iso-C14) -> CDP-1,2-diisotetradecanoylglycerol (12-methyl-tridecanoyl, iso-C14) + Diphosphate  (cytosol)
   Genes: SQQ_RS15255

83. isotetradecanoyl-CDPdiacylglycerolsn-glycerol-3-phosphate 3-phosphatidyltransferase, EC 2.7.8.5
   CDP-1,2-diisotetradecanoylglycerol (12-methyl-tridecanoyl, iso-C14) + Glycerol 3-phosphate -> CMP + H+ + Phosphatidylglycerophosphate (12-methyltridecanoyl, iso-C14)  (cytosol)
   Genes: SQQ_RS18495

84. isopentadecanoyl-glycerol-3-phosphate O-acyltransferase, EC 2.3.1.15
   Glycerol 3-phosphate + H+ + fa3coa,Iso-C15:0 CoA Isopentadecanoyl-CoA -> 1-isopentadecanoyl-sn-glycerol 3-phosphate (13-methyl-tetradecanoyl, iso-C15) + CoA  (cytosol)
   Genes: SQQ_RS18335 and SQQ_RS11430

85. isopentadecanoyl-1-acylglycerol-3-phosphate O-acyltransferase, EC 2.3.1.51
   1-isopentadecanoyl-sn-glycerol 3-phosphate (13-methyl-tetradecanoyl, iso-C15) + fa3coa,Iso-C15:0 CoA Isopentadecanoyl-CoA -> CoA + H+ + 1,2-diisopentadecanoyl-sn-glycerol 3-phosphate (13-methyl-tetradecanoyl, iso-C15)  (cytosol)
   Genes: SQQ_RS16005

86. isopentadecanoyl-phosphatidate cytidylyltransferase, EC 2.7.7.41
   CTP + H+ + 1,2-diisopentadecanoyl-sn-glycerol 3-phosphate (13-methyl-tetradecanoyl, iso-C15) -> CDP-1,2-diisopentadecanoylglycerol (13-methyl-tetradecanoyl, iso-C15) + Diphosphate  (cytosol)
   Genes: SQQ_RS15255

87. isopentadecanoyl-CDPdiacylglycerolsn-glycerol-3-phosphate 3-phosphatidyltransferase, EC 2.7.8.5
   CDP-1,2-diisopentadecanoylglycerol (13-methyl-tetradecanoyl, iso-C15) + Glycerol 3-phosphate -> CMP + H+ + Phosphatidylglycerophosphate (13-methyltetradecanoyl, iso-C15)  (cytosol)
   Genes: SQQ_RS18495

88. isohexadecanoyl-glycerol-3-phosphate O-acyltransferase, EC 2.3.1.15
   Glycerol 3-phosphate + H+ + fa6coa,Iso-C16:0 CoA Isohexadecanoyl-CoA -> 1-isohexadecanoyl-sn-glycerol 3-phosphate (14-methyl-pentadecanoyl, iso-C16) + CoA  (cytosol)
   Genes: SQQ_RS18335 and SQQ_RS11430

89. isohexadecanoyl-1-acylglycerol-3-phosphate O-acyltransferase, EC 2.3.1.51
   1-isohexadecanoyl-sn-glycerol 3-phosphate (14-methyl-pentadecanoyl, iso-C16) + fa6coa,Iso-C16:0 CoA Isohexadecanoyl-CoA -> CoA + H+ + 1,2-diisohexadecanoyl-sn-glycerol 3-phosphate (14-methyl-pentadecanoyl, iso-C16)  (cytosol)
   Genes: SQQ_RS16005

90. isohexadecanoyl-phosphatidate cytidylyltransferase, EC 2.7.7.41
   CTP + H+ + 1,2-diisohexadecanoyl-sn-glycerol 3-phosphate (14-methyl-pentadecanoyl, iso-C16) -> CDP-1,2-diisohexadecanoylglycerol (14-methyl-pentadecanoyl, iso-C16) + Diphosphate  (cytosol)
   Genes: SQQ_RS15255

91. isohexadecanoyl-CDPdiacylglycerolsn-glycerol-3-phosphate 3-phosphatidyltransferase, EC 2.7.8.5
   CDP-1,2-diisohexadecanoylglycerol (14-methyl-pentadecanoyl, iso-C16) + Glycerol 3-phosphate -> CMP + H+ + Phosphatidylglycerophosphate (14-methylpentadecanoyl, iso-C16)  (cytosol)
   Genes: SQQ_RS18495

92. isoheptadecanoyl-glycerol-3-phosphate O-acyltransferase, EC 2.3.1.15
   Glycerol 3-phosphate + fa11coa, Iso-C17:0 CoA Isoheptadecanoyl-CoA -> 1-isoheptadecanoyl-sn-glycerol 3-phosphate (15-methyl-hexadecanoyl, iso-C17) + CoA  (cytosol)
   Genes: SQQ_RS18335 and SQQ_RS11430

93. isoheptadecanoyl-1-acylglycerol-3-phosphate O-acyltransferase, EC 2.3.1.51
   1-isoheptadecanoyl-sn-glycerol 3-phosphate (15-methyl-hexadecanoyl, iso-C17) + fa11coa, Iso-C17:0 CoA Isoheptadecanoyl-CoA -> CoA + 1,2-diisoheptadecanoyl-sn-glycerol 3-phosphate (15-methyl-hexadecanoyl, iso-C17)  (cytosol)
   Genes: SQQ_RS16005

94. isoheptadecanoyl-phosphatidate cytidylyltransferase, EC 2.7.7.41
   CTP + H+ + 1,2-diisoheptadecanoyl-sn-glycerol 3-phosphate (15-methyl-hexadecanoyl, iso-C17) -> CDP-1,2-diisoheptadecanoylglycerol (15-methyl-hexadecanoyl, iso-C17) + Diphosphate  (cytosol)
   Genes: SQQ_RS15255

95. isoheptadecanoyl-CDPdiacylglycerolsn-glycerol-3-phosphate 3-phosphatidyltransferase, EC 2.7.8.5
   CDP-1,2-diisoheptadecanoylglycerol (15-methyl-hexadecanoyl, iso-C17) + Glycerol 3-phosphate -> CMP + H+ + Phosphatidylglycerophosphate (15-methyl-hexadecanoyl, iso-C17)  (cytosol)
   Genes: SQQ_RS18495

96. isoheptadecanoyl-Phosphatidylglycerophosphate phosphohydrolase, EC 3.1.3.27
   H2O + Phosphatidylglycerophosphate (15-methyl-hexadecanoyl, iso-C17) -> Phosphatidylglycerol (15-methyl-hexadecanoyl, iso-C17) + phosphate  (cytosol)

97. isoheptadecanoyl-CDPdiacylglycerol-serine O-phosphatidyltransferase, EC 2.7.8.8
   CDP-1,2-diisoheptadecanoylglycerol (15-methyl-hexadecanoyl, iso-C17) + L-serine -> CMP + H+ + Phosphatidylserine (15-methyl-hexadecanoyl, iso-C17)  (cytosol)

98. isoheptadecanoyl-phosphatidylserine decarboxylase, EC 4.1.1.65
   H+ + Phosphatidylserine (15-methyl-hexadecanoyl, iso-C17) -> CO2 + Phosphatidylethanolamine (15-methyl-hexadecanoyl, iso-C17)  (cytosol)

99. isoheptadecanoyl-phosphatidic acid phosphatase, EC 3.1.3.4
   H2O + 1,2-diisoheptadecanoyl-sn-glycerol 3-phosphate (15-methyl-hexadecanoyl, iso-C17) -> 1,2-Diisoheptadecanoyl-sn-glycerol + phosphate  (cytosol)

100. isoheptadecanoyl-Diacylglycerol kinase, EC 2.7.1.107
   1,2-Diisoheptadecanoyl-sn-glycerol + ATP -> ADP + H+ + 1,2-diisoheptadecanoyl-sn-glycerol 3-phosphate (15-methyl-hexadecanoyl, iso-C17)  (cytosol)
   Genes: SQQ_RS14850

101. glycerol-3-phosphate cytidylyltransferase, EC 2.7.7.39
   CTP + Glycerol 3-phosphate + H+ -> CDPglycerol + Diphosphate  (cytosol)
   Genes: SQQ_RS09185

102. Glycerol-3-Phosphate Dehydrogenase (NAD), EC 1.1.1.94
   Glycerol 3-phosphate + NAD+ <-> Dihydroxyacetone phosphate + H+ + NADH  (cytosol)
   Genes: SQQ_RS11930

103. Alkaline Phosphatase, EC 3.1.3.1
   Dihydroxyacetone phosphate + H2O -> glycerone + phosphate  (cytosol)
   Genes: SQQ_RS17665

104. glycerol-3-phosphate dehydrogenase (NADP), EC 1.1.1.94
   Glycerol 3-phosphate + NADP+ -> Dihydroxyacetone phosphate + H+ + NADPH  (cytosol)
   Genes: SQQ_RS11930

105. glycerol 3 phosphate oxidase, EC 1.1.3.21
   Glycerol 3-phosphate + O2 -> Dihydroxyacetone phosphate + Hydrogen peroxide  (cytosol)
   Genes: SQQ_RS12775

106. Phosphatidylserine syntase (n-C18:0), EC 2.7.8.8
   CDP-1,2-dioctadecanoylglycerol + L-serine -> CMP + H+ + phosphatidylserine (dioctadecanoyl, n-C18:0)  (cytosol)

107. Phosphatidylserine decarboxylase (n-C18:0), EC 4.1.1.65
   H+ + phosphatidylserine (dioctadecanoyl, n-C18:0) -> CO2 + phosphatidylethanolamine (dioctadecanoyl, n-C18:0)  (cytosol)

108. diacylglycerol kinase (n-C12:0), EC 2.7.1.107
   1,2-Diacyl-sn-glycerol (didodecanoyl, n-C12:0) + ATP -> ADP + H+ + 1,2-didodecanoyl-sn-glycerol 3-phosphate  (cytosol)
   Genes: SQQ_RS14850

109. diacylglycerol kinase (n-C14:0), EC 2.7.1.107
   1,2-Diacyl-sn-glycerol (ditetradecanoyl, n-C14:0) + ATP -> ADP + H+ + 1,2-ditetradecanoyl-sn-glycerol 3-phosphate  (cytosol)
   Genes: SQQ_RS14850

110. diacylglycerol kinase (n-C14:1), EC 2.7.1.107
   1,2-Diacyl-sn-glycerol (ditetradec-7-enoyl, n-C14:1) + ATP -> ADP + H+ + 1,2-ditetradec-7-enoyl-sn-glycerol 3-phosphate  (cytosol)
   Genes: SQQ_RS14850

111. diacylglycerol kinase (n-C16:0), EC 2.7.1.107
   1,2-Diacyl-sn-glycerol (dihexadecanoyl, n-C16:0) + ATP -> ADP + H+ + 1,2-dihexadecanoyl-sn-glycerol 3-phosphate  (cytosol)
   Genes: SQQ_RS14850

112. diacylglycerol kinase (n-C16:1), EC 2.7.1.107
   1,2-Diacyl-sn-glycerol (dihexadec-9-enoyl, n-C16:1) + ATP -> ADP + H+ + 1,2-dihexadec-9-enoyl-sn-glycerol 3-phosphate  (cytosol)
   Genes: SQQ_RS14850

113. diacylglycerol kinase (n-C18:1), EC 2.7.1.107
   1,2-Diacyl-sn-glycerol (dioctadec-11-enoyl, n-C18:1) + ATP -> ADP + H+ + 1,2-dioctadec-11-enoyl-sn-glycerol 3-phosphate  (cytosol)
   Genes: SQQ_RS14850

114. Glycerophosphodiester Phosphodiesterase (Glycerophosphocholine), EC 3.1.4.2, 3.1.4.46
   sn-Glycero-3-phosphocholine + H2O -> Choline + Glycerol 3-phosphate + H+  (cytosol)
   Genes: SQQ_RS13930 or SQQ_RS12665 or SQQ_RS07210

115. anteisopentadecanoyl-Diacylglycerol kinase, EC 2.7.1.107
   1,2-Dianteisopentadecanoyl-sn-glycerol + ATP -> ADP + H+ + 1,2-dianteisopentadecanoyl-sn-glycerol 3-phosphate (12-methyl-tetradecanoyl, anteiso-C15)  (cytosol)
   Genes: SQQ_RS14850

116. isohexadecanoyl-Diacylglycerol kinase, EC 2.7.1.107
   1,2-Diisohexadecanoyl-sn-glycerol + ATP -> ADP + H+ + 1,2-diisohexadecanoyl-sn-glycerol 3-phosphate (14-methyl-pentadecanoyl, iso-C16)  (cytosol)
   Genes: SQQ_RS14850

117. isopentadecanoyl-Diacylglycerol kinase, EC 2.7.1.107
   1,2-Diisopentadecanoyl-sn-glycerol + ATP -> ADP + H+ + 1,2-diisopentadecanoyl-sn-glycerol 3-phosphate (13-methyl-tetradecanoyl, iso-C15)  (cytosol)
   Genes: SQQ_RS14850

118. isotetradecanoyl-Diacylglycerol kinase, EC 2.7.1.107
   1,2-Diisotetradecanoyl-sn-glycerol + ATP -> ADP + H+ + 1,2-diisotetradecanoyl-sn-glycerol 3-phosphate (12-methyl-tridecanoyl, iso-C14)  (cytosol)
   Genes: SQQ_RS14850

119. Lysophospholipase L1 (2-acylglycerophosphoethanolamine, n-C12:0), EC 3.1.1.5
   1-Acyl-sn-glycero-3-phosphoethanolamine (n-C12:0) + H2O -> laurate + sn-Glycero-3-phosphoethanolamine + H+  (cytosol)
   Genes: SQQ_RS19835

120. Glycerophosphodiester phosphodiesterase (Glycerophosphoethanolamine), EC 3.1.4.46
   sn-Glycero-3-phosphoethanolamine + H2O -> Ethanolamine + Glycerol 3-phosphate + H+  (cytosol)
   Genes: SQQ_RS07210 or SQQ_RS13930 or SQQ_RS12665

121. Lysophospholipase L1 (2-acylglycerophosphoethanolamine, n-C14:0), EC 3.1.1.5
   1-Acyl-sn-glycero-3-phosphoethanolamine (n-C14:0) + H2O -> sn-Glycero-3-phosphoethanolamine + H+ + tetradecanoate (n-C14:0)  (cytosol)
   Genes: SQQ_RS19835

122. Lysophospholipase L1 (2-acylglycerophosphoethanolamine, n-C14:1), EC 3.1.1.5
   1-Acyl-sn-glycero-3-phosphoethanolamine (n-C14:1) + H2O -> sn-Glycero-3-phosphoethanolamine + H+ + tetradecenoate (n-C14:1)  (cytosol)
   Genes: SQQ_RS19835

123. Lysophospholipase L1 (2-acylglycerophosphoethanolamine, n-C16:0), EC 3.1.1.5
   1-Acyl-sn-glycero-3-phosphoethanolamine (n-C16:0) + H2O -> sn-Glycero-3-phosphoethanolamine + H+ + Hexadecanoate (n-C16:0)  (cytosol)
   Genes: SQQ_RS19835

124. Lysophospholipase L1 (2-acylglycerophosphoethanolamine, n-C16:1), EC 3.1.1.5
   1-Acyl-sn-glycero-3-phosphoethanolamine (n-C16:1) + H2O -> sn-Glycero-3-phosphoethanolamine + H+ + Hexadecenoate (n-C16:1)  (cytosol)
   Genes: SQQ_RS19835

125. Lysophospholipase L1 (2-acylglycerophosphoethanolamine, n-C18:0), EC 3.1.1.5
   1-Acyl-sn-glycero-3-phosphoethanolamine (n-C18:0) + H2O -> sn-Glycero-3-phosphoethanolamine + H+ + octadecanoate (n-C18:0)  (cytosol)
   Genes: SQQ_RS19835

126. Lysophospholipase L1 (2-acylglycerophosphoethanolamine, n-C18:1), EC 3.1.1.5
   1-Acyl-sn-glycero-3-phosphoethanolamine (n-C18:1) + H2O -> sn-Glycero-3-phosphoethanolamine + H+ + octadecenoate (n-C18:1)  (cytosol)
   Genes: SQQ_RS19835

127. Lysophospholipase L1 (2-acylglycerophosphoglycerol, n-C12:0), EC 3.1.1.5
   1-Acyl-sn-glycero-3-phosphoglycerol (n-C12:0) + H2O -> laurate + Glycerophosphoglycerol + H+  (cytosol)
   Genes: SQQ_RS19835

128. Glycerophosphodiester phosphodiesterase (Glycerophosphoglycerol), EC 3.1.4.46
   Glycerophosphoglycerol + H2O -> Glycerol 3-phosphate + Glycerol + H+  (cytosol)
   Genes: SQQ_RS07210 or SQQ_RS13930 or SQQ_RS12665

129. Lysophospholipase L1 (2-acylglycerophosphoglycerol, n-C14:0), EC 3.1.1.5
   1-Acyl-sn-glycero-3-phosphoglycerol (n-C14:0) + H2O -> Glycerophosphoglycerol + H+ + tetradecanoate (n-C14:0)  (cytosol)
   Genes: SQQ_RS19835

130. Lysophospholipase L1 (2-acylglycerophosphoglycerol, n-C14:1), EC 3.1.1.5
   1-Acyl-sn-glycero-3-phosphoglycerol (n-C14:1) + H2O -> Glycerophosphoglycerol + H+ + tetradecenoate (n-C14:1)  (cytosol)
   Genes: SQQ_RS19835

131. Lysophospholipase L1 (2-acylglycerophosphoglycerol, n-C16:0), EC 3.1.1.5
   1-Acyl-sn-glycero-3-phosphoglycerol (n-C16:0) + H2O -> Glycerophosphoglycerol + H+ + Hexadecanoate (n-C16:0)  (cytosol)
   Genes: SQQ_RS19835

132. Lysophospholipase L1 (2-acylglycerophosphoglycerol, n-C16:1), EC 3.1.1.5
   1-Acyl-sn-glycero-3-phosphoglycerol (n-C16:1) + H2O -> Glycerophosphoglycerol + H+ + Hexadecenoate (n-C16:1)  (cytosol)
   Genes: SQQ_RS19835

133. Lysophospholipase L1 (2-acylglycerophosphoglycerol, n-C18:0), EC 3.1.1.5
   1-Acyl-sn-glycero-3-phosphoglycerol (n-C18:0) + H2O -> Glycerophosphoglycerol + H+ + octadecanoate (n-C18:0)  (cytosol)
   Genes: SQQ_RS19835

134. Lysophospholipase L1 (2-acylglycerophosphoglycerol, n-C18:1), EC 3.1.1.5
   1-Acyl-sn-glycero-3-phosphoglycerol (n-C18:1) + H2O -> Glycerophosphoglycerol + H+ + octadecenoate (n-C18:1)  (cytosol)
   Genes: SQQ_RS19835

135. Lysophospholipase L2 (2-acylglycerophosphotidate, n-C12:0), EC 3.1.1.5
   2-dodecanoyl-sn-glycerol 3-phosphate + H2O -> laurate + Glycerol 3-phosphate + 2 H+  (cytosol)
   Genes: SQQ_RS19835

136. Lysophospholipase L2 (2-acylglycerophosphotidate, n-C14:0), EC 3.1.1.5
   2-tetradecanoyl-sn-glycerol 3-phosphate + H2O -> Glycerol 3-phosphate + 2 H+ + tetradecanoate (n-C14:0)  (cytosol)
   Genes: SQQ_RS19835

137. Lysophospholipase L2 (2-acylglycerophosphotidate, n-C14:1), EC 3.1.1.5
   2-tetradec-7-enoyl-sn-glycerol 3-phosphate + H2O -> Glycerol 3-phosphate + 2 H+ + tetradecenoate (n-C14:1)  (cytosol)
   Genes: SQQ_RS19835

138. Lysophospholipase L2 (2-acylglycerophosphotidate, n-C16:0), EC 3.1.1.5
   2-hexadecanoyl-sn-glycerol 3-phosphate + H2O -> Glycerol 3-phosphate + 2 H+ + Hexadecanoate (n-C16:0)  (cytosol)
   Genes: SQQ_RS19835

139. Lysophospholipase L2 (2-acylglycerophosphotidate, n-C16:1), EC 3.1.1.5
   2-hexadec-9-enoyl-sn-glycerol 3-phosphate + H2O -> Glycerol 3-phosphate + 2 H+ + Hexadecenoate (n-C16:1)  (cytosol)
   Genes: SQQ_RS19835

140. Lysophospholipase L2 (2-acylglycerophosphotidate, n-C18:0), EC 3.1.1.5
   2-octadecanoyl-sn-glycerol 3-phosphate + H2O -> Glycerol 3-phosphate + 2 H+ + octadecanoate (n-C18:0)  (cytosol)
   Genes: SQQ_RS19835

141. Lysophospholipase L2 (2-acylglycerophosphotidate, n-C18:1), EC 3.1.1.5
   2-octadec-11-enoyl-sn-glycerol 3-phosphate + H2O -> Glycerol 3-phosphate + 2 H+ + octadecenoate (n-C18:1)  (cytosol)
   Genes: SQQ_RS19835

142. Lysophospholipase L2 (2-acylglycerophosphoethanolamine, n-C12:0), EC 3.1.1.5
   2-Acyl-sn-glycero-3-phosphoethanolamine (n-C12:0) + H2O -> laurate + sn-Glycero-3-phosphoethanolamine + H+  (cytosol)
   Genes: SQQ_RS19835

143. Lysophospholipase L2 (2-acylglycerophosphoethanolamine, n-C14:0), EC 3.1.1.5
   2-Acyl-sn-glycero-3-phosphoethanolamine (n-C14:0) + H2O -> sn-Glycero-3-phosphoethanolamine + H+ + tetradecanoate (n-C14:0)  (cytosol)
   Genes: SQQ_RS19835

144. Lysophospholipase L2 (2-acylglycerophosphoethanolamine, n-C14:1), EC 3.1.1.5
   2-Acyl-sn-glycero-3-phosphoethanolamine (n-C14:1) + H2O -> sn-Glycero-3-phosphoethanolamine + H+ + tetradecenoate (n-C14:1)  (cytosol)
   Genes: SQQ_RS19835

145. Lysophospholipase L2 (2-acylglycerophosphoethanolamine, n-C16:0), EC 3.1.1.5
   2-Acyl-sn-glycero-3-phosphoethanolamine (n-C16:0) + H2O -> sn-Glycero-3-phosphoethanolamine + H+ + Hexadecanoate (n-C16:0)  (cytosol)
   Genes: SQQ_RS19835

146. Lysophospholipase L2 (2-acylglycerophosphoethanolamine, n-C16:1), EC 3.1.1.5
   2-Acyl-sn-glycero-3-phosphoethanolamine (n-C16:1) + H2O -> sn-Glycero-3-phosphoethanolamine + H+ + Hexadecenoate (n-C16:1)  (cytosol)
   Genes: SQQ_RS19835

147. Lysophospholipase L2 (2-acylglycerophosphoethanolamine, n-C18:0), EC 3.1.1.5
   2-Acyl-sn-glycero-3-phosphoethanolamine (n-C18:0) + H2O -> sn-Glycero-3-phosphoethanolamine + H+ + octadecanoate (n-C18:0)  (cytosol)
   Genes: SQQ_RS19835

148. Lysophospholipase L2 (2-acylglycerophosphoethanolamine, n-C18:1), EC 3.1.1.5
   2-Acyl-sn-glycero-3-phosphoethanolamine (n-C18:1) + H2O -> sn-Glycero-3-phosphoethanolamine + H+ + octadecenoate (n-C18:1)  (cytosol)
   Genes: SQQ_RS19835

149. Lysophospholipase L2 (2-acylglycerophosphoglycerol, n-C12:0), EC 3.1.1.5
   2-Acyl-sn-glycero-3-phosphoglycerol (n-C12:0) + H2O -> laurate + Glycerophosphoglycerol + H+  (cytosol)
   Genes: SQQ_RS19835

150. Lysophospholipase L2 (2-acylglycerophosphoglycerol, n-C14:0), EC 3.1.1.5
   2-Acyl-sn-glycero-3-phosphoglycerol (n-C14:0) + H2O -> Glycerophosphoglycerol + H+ + tetradecanoate (n-C14:0)  (cytosol)
   Genes: SQQ_RS19835

151. Lysophospholipase L2 (2-acylglycerophosphoglycerol, n-C14:1), EC 3.1.1.5
   2-Acyl-sn-glycero-3-phosphoglycerol (n-C14:1) + H2O -> Glycerophosphoglycerol + H+ + tetradecenoate (n-C14:1)  (cytosol)
   Genes: SQQ_RS19835

152. Lysophospholipase L2 (2-acylglycerophosphoglycerol, n-C16:0), EC 3.1.1.5
   2-Acyl-sn-glycero-3-phosphoglycerol (n-C16:0) + H2O -> Glycerophosphoglycerol + H+ + Hexadecanoate (n-C16:0)  (cytosol)
   Genes: SQQ_RS19835

153. Lysophospholipase L2 (2-acylglycerophosphoglycerol, n-C16:1), EC 3.1.1.5
   2-Acyl-sn-glycero-3-phosphoglycerol (n-C16:1) + H2O -> Glycerophosphoglycerol + H+ + Hexadecenoate (n-C16:1)  (cytosol)
   Genes: SQQ_RS19835

154. Lysophospholipase L2 (2-acylglycerophosphoglycerol, n-C18:0), EC 3.1.1.5
   2-Acyl-sn-glycero-3-phosphoglycerol (n-C18:0) + H2O -> Glycerophosphoglycerol + H+ + octadecanoate (n-C18:0)  (cytosol)
   Genes: SQQ_RS19835

155. Lysophospholipase L2 (2-acylglycerophosphoglycerol, n-C18:1), EC 3.1.1.5
   2-Acyl-sn-glycero-3-phosphoglycerol (n-C18:1) + H2O -> Glycerophosphoglycerol + H+ + octadecenoate (n-C18:1)  (cytosol)
   Genes: SQQ_RS19835